One subsystem of AGORA2 Clostridium perfringens F262, a genome-scale metabolic model of Clostridium perfringens F262, version 2.01: 16 reactions and 20 genes.

1. Cinnamyl-alcohol:NADP+ oxidoreductase
   Cinnamaldehyde + H+ + NADPH <-> Cinnamyl alcohol + NADP+  (cytosol)
   Genes: WP_003481231.1

2. 3-deoxy-D-arabino-heptulosonate 7-phosphate synthetase, EC 4.1.2.15
   D-Erythrose 4-phosphate + H2O + Phosphoenolpyruvate -> 2-Dehydro-3-deoxy-D-arabino-heptonate 7-phosphate + phosphate  (cytosol)
   Genes: HA1_RS03470 and unknown genes
   MetaNetX MNXR1486

3. 3-dehydroquinate synthase, EC 4.2.3.4
   2-Dehydro-3-deoxy-D-arabino-heptonate 7-phosphate -> 3-Dehydroquinate + phosphate  (cytosol)
   Genes: HA1_RS03475 or WP_003480403.1
   MetaNetX MNXR1594

4. 3-dehydroquinate dehydratase, irreversible, EC 4.2.1.10
   3-Dehydroquinate -> 3-Dehydroshikimate + H2O  (cytosol)
   Genes: HA1_RS03505 or WP_003480415.1
   MetaNetX MNXR55233

5. shikimate dehydrogenase, EC 1.1.1.25
   3-Dehydroshikimate + H+ + NADPH <-> NADP+ + Shikimate  (cytosol)
   Genes: HA1_RS03495 or WP_003480410.1
   MetaNetX MNXR55917

6. shikimate kinase, EC 2.7.1.71
   ATP + Shikimate -> ADP + H+ + Shikimate 5-phosphate  (cytosol)
   Genes: 883064.3.701_1.peg
   MetaNetX MNXR4842

7. 3-phosphoshikimate 1-carboxyvinyltransferase, EC 2.5.1.19
   Phosphoenolpyruvate + Shikimate 5-phosphate <-> 5-O-(1-Carboxyvinyl)-3-phosphoshikimate + phosphate  (cytosol)
   Genes: 883064.3.697_8.peg
   MetaNetX MNXR4464

8. chorismate synthase, EC 4.2.3.5
   5-O-(1-Carboxyvinyl)-3-phosphoshikimate -> chorismate + phosphate  (cytosol)
   Genes: 883064.3.698_9.peg
   MetaNetX MNXR1160

9. chorismate mutase, EC 5.4.99.5
   chorismate -> Prephenate  (cytosol)
   Genes: 883064.3.699_10.peg
   MetaNetX MNXR1159

10. L-arogenate:2-oxoglutarate aminotransferase, EC 2.6.1.57
   L-Arogenate + Oxaloacetate <-> L-aspartate + Prephenate  (cytosol)
   Genes: 883064.3.1993_21.peg or 883064.3.2274_21.peg or 883064.3.348_21.peg or 883064.3.711_21.peg
   MetaNetX MNXR8691

11. 2-hydroxy-6-ketonona-2,4-dienedioic acid hydrolase, EC 3.7.1.-
   H2O + 2-Hydroxy-6-oxonona-2,4-diene-1,9-dioate -> H+ + 2-Oxopent-4-enoate + Succinate  (cytosol)
   Genes: HA1_RS07350
   MetaNetX MNXR71753

12. 2-hydroxy-6-ketononotrienedioate hydrolase, EC 3.7.1.14
   H2O + 2-hydroxy-6-ketononatrienedioate -> Fumarate + H+ + 2-Oxopent-4-enoate  (cytosol)
   Genes: HA1_RS07350
   MetaNetX MNXR79300

13. phenylacrylic acid decarboxylase
   trans-4-coumarate + H+ <-> 4-Vinylphenol + CO2  (cytosol)
   Genes: WP_003480055.1 or WP_003481132.1

14. Phenylalanine Transaminase, EC 2.6.1.1, 2.6.1.42, 2.6.1.5, 2.6.1.57, 2.6.1.58, 2.6.1.9
   2-Oxoglutarate + L-phenylalanine <-> L-glutamate + keto-phenylpyruvate  (cytosol)
   Genes: 883064.3.1993_21.peg or 883064.3.2274_21.peg or 883064.3.348_21.peg or 883064.3.711_21.peg
   Rhea 25155; KEGG R00694; MetaNetX MNXR102631

15. Phenylpyruvate decarboxylase
   H+ + keto-phenylpyruvate -> CO2 + phenylacetaldehyde  (cytosol)
   Genes: WP_003481132.1 or WP_003480055.1

16. L-Phenylalanine Carboxy-Lyase, EC 4.1.1.28, 4.1.1.53
   H+ + L-phenylalanine -> CO2 + 2-phenylethanamine  (cytosol)
   Genes: WP_003481207.1
   Rhea 19720; KEGG R00699; MetaNetX MNXR102650

Genes: 883064.3.699_10.peg, 883064.3.698_9.peg, WP_003481231.1, HA1_RS03470, HA1_RS03475, WP_003480403.1, HA1_RS03505, WP_003480415.1, HA1_RS07350, 883064.3.1993_21.peg, 883064.3.2274_21.peg, 883064.3.348_21.peg, 883064.3.711_21.peg, WP_003480055.1, WP_003481132.1, WP_003481207.1, 883064.3.697_8.peg, HA1_RS03495, WP_003480410.1, 883064.3.701_1.peg

Subsystem: Phenylalanine metabolism